Lactobacillus crispatus strain UMNLC6 (Tjmoutinho/Lactobacillus): Starch and sucrose metabolism
Organism: Lactobacillus crispatus
11 reactions and 10 genes.
The model file names no subsystems; reactions are grouped by the subsystem or pathway that their identifiers have in BiGG, VMH, KEGG or MetaCyc, so a group may be only a fragment of its pathway.

- Phosphate + TRHL <=> D-Glucose + beta-D-Glucose 1-phosphate in the cytosol. alpha,alpha-Trehalose:orthophosphate beta-D-glucosyltransferase (EC 2.4.1.64), encoded by 47770__SBML_DOTGSBML_DOT__peg_._1262.
- Phosphate + Maltose <=> D-Glucose + beta-D-Glucose 1-phosphate in the cytosol. Maltose:phosphate 1-beta-D-glucosyltransferase (EC 2.4.1.8), encoded by 47770__SBML_DOTGSBML_DOT__peg_._1262.
- H2O + Trehalose 6-phosphate <=> D-Glucose + D-glucose-6-phosphate in the cytosol. alpha,alpha-Trehalose-6-phosphate phosphoglucohydrolase (EC 3.2.1.122, 3.2.1.93), encoded by 47770__SBML_DOTGSBML_DOT__peg_._863.
- H2O + Amylotriose <=> D-Glucose + Maltose in the cytosol. Maltodextrin glucosidase (maltotriose) (EC 2.4.1.8, 3.2.1.20), encoded by 47770__SBML_DOTGSBML_DOT__peg_._1264.
- H2O + Maltose => 2 D-Glucose in the cytosol. maltose glucohydrolase (EC 3.2.1.20), encoded by 47770__SBML_DOTGSBML_DOT__peg_._1264 or 47770__SBML_DOTGSBML_DOT__peg_._1559.
- beta-D-Glucose 1-phosphate <=> beta-D-Glucose 6-phosphate in the cytosol. beta-D-Glucose 1-phosphate 1,6-phosphomutase (EC 5.4.2.6), encoded by 47770__SBML_DOTGSBML_DOT__peg_._1261 or 47770__SBML_DOTGSBML_DOT__peg_._1261.
- H2O + CELB => 2 beta-D-Glucose in the cytosol. cellobiose glucohydrolase (EC 3.2.1.21), encoded by 47770__SBML_DOTGSBML_DOT__peg_._1011 or 47770__SBML_DOTGSBML_DOT__peg_._1111.
- H2O + maltose-6-phosphate => D-Glucose + D-glucose-6-phosphate in the cytosol. Maltose-6'-phosphate 6-phosphoglucohydrolase (EC 3.2.1.122), encoded by 47770__SBML_DOTGSBML_DOT__peg_._561.
- H2O + CELB => 2 D-Glucose in the cytosol. cellobiose glucohydrolase (EC 3.2.1.21, 3.2.1.74), encoded by 47770__SBML_DOTGSBML_DOT__peg_._1011 or 47770__SBML_DOTGSBML_DOT__peg_._1111.
- Phosphate + Sucrose <=> D-Fructose + Glucose-1-phosphate in the cytosol. sucrose:phosphate alpha-D-glucosyltransferase (EC 2.4.1.7), encoded by 47770__SBML_DOTGSBML_DOT__peg_._1076.
- H+ + Glucose-1-phosphate + 1,3-Bisphospho-D-glycerate <=> 3-Phosphoglycerate + alpha-D-glucose-1,6-biphosphate in the cytosol. 3-phospho-D-glyceroyl-phosphate:alpha-D-glucose-1-phosphate 6-phosphotransferase (EC 2.7.1.106), encoded by 47770__SBML_DOTGSBML_DOT__peg_._1217.